One subsystem of HOT1A3_Union_nogap_model_SEED_model (wosnat/HOT1A3-model), a genome-scale metabolic model of an organism or community that the file does not name: 3 reactions and 10 genes.
The model file names no subsystems; reactions are grouped by the subsystem or pathway that their identifiers have in BiGG, VMH, KEGG or MetaCyc, so a group may be only a fragment of its pathway.

1. malonyl acyl carrier protein carboxy lyase, EC 2.3.1.-, 2.3.1.41, 4.1.1.-
   Malonyl-acyl-carrierprotein- → CO2 + Acetyl-ACP  (cytosol_0)
   Genes: ACZ81_RS05590 or ACZ81_RS12335 or ACZ81_RS10455 or ACZ81_RS13925 or ACZ81_RS13790 or ACZ81_RS04785 or ACZ81_RS05380

2. rxn46671_c0, EC 2.1.3.15
   Acetyl-CoA + a [BCCP dimer]-N6-carboxybiotinyl-L-lysine ⇌ Malonyl-CoA + a [BCCP dimer]-N6-biotinyl-L-lysine  (cytosol_0)
   Genes: ACZ81_RS04905 or ACZ81_RS12285

3. RXN0-5055, EC 6.4.1.2
   Acetyl-CoA + Carboxybiotin BCCP → Malonyl-CoA + BCCP dimers  (cytosol_0)
   Genes: ACZ81_RS19115 or ACZ81_RS12285

Subsystem: superpathway of fatty acid biosynthesis initiation (E. coli)